# Glyoxylate and dicarboxylate metabolism - Burkholderia multivorans ATCC 17616 (JGI)
KEGG pathway bmu00630
Organism: Burkholderia multivorans ATCC 17616 (JGI) (Prokaryotes > Bacteria > Betaproteobacteria > Burkholderia)
Derived from the reference map by orthology, which does not show that the pathway is active here.
Class: Metabolism > Carbohydrate metabolism

Glyoxylate cycle (module M00012, complete in this genome):
(1) Acetyl-CoA + Oxaloacetate <=> Citrate. Citrate + CoA <=> Acetyl-CoA + H2O + Oxaloacetate (R00351, EC 2.3.3.1). Catalysed by citrate synthase: Bmul_0761, Bmul_4643.
(2) Citrate <=> cis-Aconitate. Citrate <=> cis-Aconitate + H2O (R01325, EC 4.2.1.3). Catalysed by aconitate hydratase: Bmul_4655; aconitate hydratase 2 / 2-methylisocitrate dehydratase: Bmul_5149.
(3) cis-Aconitate <=> Isocitrate. Isocitrate <=> cis-Aconitate + H2O (R01900, EC 4.2.1.3). Catalysed by aconitate hydratase: Bmul_4655; aconitate hydratase 2 / 2-methylisocitrate dehydratase: Bmul_5149.
(4) Isocitrate => Glyoxylate. Isocitrate <=> Succinate + Glyoxylate (R00479, EC 4.1.3.1). Catalysed by isocitrate/methylisocitrate lyase: Bmul_1229.
(5) Acetyl-CoA + Glyoxylate <=> (S)-Malate. (S)-Malate + CoA <=> Acetyl-CoA + H2O + Glyoxylate (R00472, EC 2.3.3.9). Catalysed by malate synthase: Bmul_1225, Bmul_3189.
(6) (S)-Malate <=> Oxaloacetate. (S)-Malate + NAD+ <=> Oxaloacetate + NADH + H+ (R00342, EC 1.1.1.37). Catalysed by malate dehydrogenase: Bmul_4651.

Further reactions:
  Acetyl-CoA => Acetoacetyl-CoA. 2 Acetyl-CoA <=> CoA + Acetoacetyl-CoA (R00238, EC 2.3.1.9). Catalysed by acetyl-CoA C-acetyltransferase: Bmul_5347, Bmul_2462, Bmul_5365, Bmul_1484, Bmul_1370, Bmul_0543.
  Acetoacetyl-CoA => (R)-3-Hydroxybutanoyl-CoA. (R)-3-Hydroxybutanoyl-CoA + NADP+ <=> Acetoacetyl-CoA + NADPH + H+ (R01977, EC 1.1.1.36). Catalysed by acetoacetyl-CoA reductase: Bmul_5895, Bmul_1485, Bmul_0544, Bmul_5756.
  2-Phosphoglycolate => Glycolate. 2-Phosphoglycolate + H2O <=> Glycolate + Orthophosphate (R01334, EC 3.1.3.18). Catalysed by phosphoglycolate phosphatase: Bmul_2859, Bmul_2191, Bmul_3729.
  Glycolate + Oxygen <=> Glyoxylate + Hydrogen peroxide (R00475, EC 1.1.3.15). Catalysed by glycolate dehydrogenase FAD-linked subunit: Bmul_2652; glycolate dehydrogenase FAD-binding subunit: Bmul_2653; glycolate dehydrogenase iron-sulfur subunit: Bmul_2654.
  Hydrogen peroxide => Oxygen. 2 Hydrogen peroxide <=> Oxygen + 2 H2O (R00009, EC 1.11.1.6). Catalysed by catalase: Bmul_2003, Bmul_0006.
  Glycine => L-Serine. 5,10-Methylenetetrahydrofolate + Glycine + H2O <=> Tetrahydrofolate + L-Serine (R00945, EC 2.1.2.1). Catalysed by glycine hydroxymethyltransferase: Bmul_2581, Bmul_3546.
  Hydroxypyruvate => D-Glycerate. D-Glycerate + NAD+ <=> Hydroxypyruvate + NADH + H+ (R01388, EC 1.1.1.81). Catalysed by glyoxylate/hydroxypyruvate/2-ketogluconate reductase: Bmul_1528, Bmul_2200; glyoxylate/hydroxypyruvate reductase: Bmul_2954.
  Hydroxypyruvate => D-Glycerate. D-Glycerate + NADP+ <=> Hydroxypyruvate + NADPH + H+ (R01392, EC 1.1.1.79, 1.1.1.81). Catalysed by glyoxylate/hydroxypyruvate/2-ketogluconate reductase: Bmul_1528, Bmul_2200; glyoxylate/hydroxypyruvate reductase: Bmul_2954.
  Glycine => Ammonia. Glycine + Tetrahydrofolate + NAD+ <=> 5,10-Methylenetetrahydrofolate + Ammonia + CO2 + NADH + H+ (R01221, EC 1.4.1.27). Catalysed by glycine cleavage system P protein (glycine dehydrogenase): Bmul_0141; dihydrolipoyl dehydrogenase: Bmul_1745, Bmul_1135, Bmul_3949; glycine cleavage system T protein (aminomethyltransferase): Bmul_0143; glycine cleavage system H protein: Bmul_0142.
  Glyoxylate => 2-Hydroxy-3-oxopropanoate. 2 Glyoxylate <=> 2-Hydroxy-3-oxopropanoate + CO2 (R00013, EC 4.1.1.47). Catalysed by tartronate-semialdehyde synthase: Bmul_1396.
  Formate <=> CO2. Formate + NAD+ <=> H+ + CO2 + NADH (R00519, EC 1.17.1.9). Catalysed by formate dehydrogenase: Bmul_5420; formate dehydrogenase major subunit: Bmul_2366, Bmul_4597, Bmul_4598; formate dehydrogenase iron-sulfur subunit: Bmul_4596, Bmul_2365; formate dehydrogenase subunit delta: Bmul_2367; formate dehydrogenase subunit gamma: Bmul_2364, Bmul_4595.
  Glycolate <=> Glyoxylate. Glycolate + NADP+ <=> Glyoxylate + NADPH + H+ (R00465, EC 1.1.1.79). Catalysed by glyoxylate/hydroxypyruvate/2-ketogluconate reductase: Bmul_1528, Bmul_2200; glyoxylate/hydroxypyruvate reductase: Bmul_2954.
  Glycolate => Glyoxylate. Glycolate + Acceptor <=> Glyoxylate + Reduced acceptor (R00476, EC 1.1.99.14). Catalysed by glycolate dehydrogenase FAD-linked subunit: Bmul_2652; glycolate dehydrogenase FAD-binding subunit: Bmul_2653; glycolate dehydrogenase iron-sulfur subunit: Bmul_2654.
  L-Glutamate => L-Glutamine. ATP + L-Glutamate + Ammonia <=> ADP + Orthophosphate + L-Glutamine (R00253, EC 6.3.1.2). Catalysed by glutamine synthetase: Bmul_1122, Bmul_1107, Bmul_2988, Bmul_3721.
  Hydroxypyruvate <=> 2-Hydroxy-3-oxopropanoate (R01394, EC 5.3.1.22). Catalysed by hydroxypyruvate isomerase: Bmul_1395.
  D-Glycerate <=> 2-Hydroxy-3-oxopropanoate. D-Glycerate + NAD+ <=> 2-Hydroxy-3-oxopropanoate + NADH + H+ (R01745, EC 1.1.1.60). Catalysed by 2-hydroxy-3-oxopropionate reductase: Bmul_1394.
  D-Glycerate <=> 2-Hydroxy-3-oxopropanoate. D-Glycerate + NADP+ <=> 2-Hydroxy-3-oxopropanoate + NADPH + H+ (R01747, EC 1.1.1.60). Catalysed by 2-hydroxy-3-oxopropionate reductase: Bmul_1394.
  D-Glycerate => 2-Phospho-D-glycerate. D-Glycerate + ATP <=> 2-Phospho-D-glycerate + ADP (R08572, EC 2.7.1.165). Catalysed by glycerate 2-kinase: Bmul_1347.
  Acetate => Acetyl-CoA. ATP + Acetate + CoA <=> AMP + Diphosphate + Acetyl-CoA (R00235, EC 6.2.1.1). Catalysed by acetyl-CoA synthetase: Bmul_5345, Bmul_1085, Bmul_1992, Bmul_5976, Bmul_3657.
  4-Hydroxy-2-oxoglutarate <=> Pyruvate + Glyoxylate (R00470, EC 4.1.3.42). Catalysed by 2-dehydro-3-deoxyphosphogluconate aldolase / (4S)-4-hydroxy-2-oxoglutarate aldolase: Bmul_2722.
  N-Formylderivatives => Formate. N-Formyl-L-glutamate + H2O <=> Formate + L-Glutamate (R00525, EC 3.5.1.68). Catalysed by N-formylglutamate deformylase: Bmul_1104.
  N-Formylderivatives => Formate. 10-Formyltetrahydrofolate + H2O <=> Formate + Tetrahydrofolate (R00944, EC 3.5.1.10). Catalysed by formyltetrahydrofolate deformylase: Bmul_0534, Bmul_3565.
  N-Formylderivatives => Formate. L-Formylkynurenine + H2O <=> Formate + L-Kynurenine (R01959, EC 3.5.1.9). Catalysed by arylformamidase: Bmul_0720.
  meso-Tartaric acid <=> 2-Hydroxy-3-oxosuccinate. meso-Tartaric acid + NAD+ <=> 2-Hydroxy-3-oxosuccinate + NADH + H+ (R02545, EC 1.1.1.93). Catalysed by tartrate dehydrogenase/decarboxylase / D-malate dehydrogenase: Bmul_5024, Bmul_6024, Bmul_5317.
  (R,R)-Tartaric acid <=> 2-Hydroxy-3-oxosuccinate. (R,R)-Tartaric acid + NAD+ <=> 2-Hydroxy-3-oxosuccinate + NADH + H+ (R06180, EC 1.1.1.93). Catalysed by tartrate dehydrogenase/decarboxylase / D-malate dehydrogenase: Bmul_5024, Bmul_6024, Bmul_5317.

Modules complete in this genome:
  Glyoxylate cycle (M00012)
  Glycine cleavage system (M00621)
